# Cardiolipin Biosynthesis CL(8:0/i-17:0/18:2(9Z,11Z)/i-22:0) (SMP0450879)

Organism: Homo sapiens
Category: Metabolite Pathway / Metabolic

## Description
Cardiolipin (CL) is an important component of the inner mitochondrial membrane where it constitutes about 20% of the total lipid composition. It is essential for the optimal function of numerous enzymes that are involved in mitochondrial energy metabolism (Wikipedia). Cardiolipin biosynthesis occurs mainly in the mitochondria, but there also exists an alternative synthesis route for CDP-diacylglycerol that takes place in the endoplasmic reticulum. This second route may supplement this pathway. All membrane-localized enzymes are coloured dark green in the image. First, dihydroxyacetone phosphate (or glycerone phosphate) from glycolysis is used by the cytosolic enzyme glycerol-3-phosphate dehydrogenase [NAD(+)] to synthesize sn-glycerol 3-phosphate. Second, the mitochondrial outer membrane enzyme glycerol-3-phosphate acyltransferase esterifies an acyl-group to the sn-1 position of sn-glycerol 3-phosphate to form 1-acyl-sn-glycerol 3-phosphate (lysophosphatidic acid or LPA). Third, the enzyme 1-acyl-sn-glycerol-3-phosphate acyltransferase converts LPA into phosphatidic acid (PA or 1,2-diacyl-sn-glycerol 3-phosphate) by esterifying an acyl-group to the sn-2 position of the glycerol backbone. PA is then transferred to the inner mitochondrial membrane to continue cardiolipin synthesis. Fourth, magnesium-dependent phosphatidate cytidylyltransferase catalyzes the conversion of PA into CDP-diacylglycerol. Fifth, CDP-diacylglycerol--glycerol-3-phosphate 3-phosphatidyltransferase synthesizes phosphatidylglycerophosphate (PGP). Sixth, phosphatidylglycerophosphatase and protein-tyrosine phosphatase dephosphorylates PGP to form phosphatidylglycerol (PG). Last, cardiolipin synthase catalyzes the synthesis of cardiolipin by transferring a phosphatidyl group from a second CDP-diacylglycerol to PG. It requires a divalent metal cation cofactor.

## Proteins
Glycerol-3-phosphate dehydrogenase [NAD(+)], cytoplasmic (GPD1, P21695); 1-Acyl-sn-glycerol-3-phosphate acyltransferase epsilon (AGPAT5, Q9NUQ2); Phosphatidate cytidylyltransferase 2 (CDS2, O95674); CDP-diacylglycerol--glycerol-3-phosphate 3-phosphatidyltransferase, mitochondrial (PGS1, Q32NB8); Phosphatidylglycerophosphatase and protein-tyrosine phosphatase 1 (PTPMT1, Q8WUK0); Cardiolipin synthase (CRLS1, Q9UJA2); Glycerol-3-phosphate acyltransferase

## Genes in the diagram
GPAM

## Metabolites
CDP-DG(18:2(9Z,11Z)/i-22:0); Coenzyme A; Cytidine monophosphate; Cytidine triphosphate; Dihydroxyacetone phosphate; Glycerol 3-phosphate; Hydrogen Ion; Isoheptadecanoyl-CoA; LysoPA(8:0/0:0); NAD; NADH; Octanoyl-CoA; PA(8:0/i-17:0); PG(16:0/16:0); Phosphate; Pyrophosphate; Water

## Reactions among these elements
1. Dihydroxyacetone phosphate + NADH => Glycerol 3-phosphate + NAD; catalysed by Glycerol-3-phosphate dehydrogenase [NAD(+)], cytoplasmic (GPD1)
2. Octanoyl-CoA + Glycerol 3-phosphate => Coenzyme A + LysoPA(8:0/0:0); catalysed by Glycerol-3-phosphate acyltransferase (GPAM)
3. LysoPA(8:0/0:0) + Isoheptadecanoyl-CoA => Coenzyme A + PA(8:0/i-17:0); catalysed by 1-Acyl-sn-glycerol-3-phosphate acyltransferase epsilon

## References
PMID 16678169, PMID 21173190, PMID 22409430, PMID 18238778, PMID 16460752, PMID 24549054, PMID 7772607, PMID 14702039, PMID 17974005